lane122s000540_bin.2.p (franciscozorrilla/soil_auxo): Valine, leucine, and isoleucine metabolism
Organism: an organism or community that the file does not name
19 reactions and 17 genes.
The model file names no subsystems; reactions are grouped by the subsystem or pathway that their identifiers have in BiGG, VMH, KEGG or MetaCyc, so a group may be only a fragment of its pathway.

- H+ + 2 Pyruvate → (S)-2-Acetolactate + CO2 in the cytosol. Acetolactate synthase (EC 2.2.1.6), encoded by NODE_3_length_989594_cov_103_351941_471 or (NODE_2_length_1045098_cov_75_010510_843 and NODE_2_length_1045098_cov_75_010510_844).
- (R)-2,3-Dihydroxy-3-methylbutanoate + NADP+ ⇌ (S)-2-Acetolactate + H+ + NADPH in the cytosol. Ketol-acid reductoisomerase (2,3-dihydroxy-3-methylbutanoate) (EC 1.1.1.383, 1.1.1.86), encoded by NODE_2_length_1045098_cov_75_010510_842.
- 2 Isobutyryl-CoA + O2 → 2 2-Methylprop-2-enoyl-CoA + 2 H2O in the cytosol. Acyl CoA dehydrogenase  isobutyryl CoA (EC 1.3.99.2), encoded by NODE_1_length_1058893_cov_77_315366_6 or NODE_3_length_989594_cov_103_351941_795 or NODE_4_length_438436_cov_103_358991_124.
- (R)-2,3-Dihydroxy-3-methylbutanoate → 3-Methyl-2-oxobutanoate + H2O in the cytosol. Dihydroxy-acid dehydratase (2,3-dihydroxy-3-methylbutanoate) (EC 4.2.1.9), encoded by NODE_2_length_1045098_cov_75_010510_183.
- 3-Methyl-2-oxobutanoate + Acetyl-CoA + H2O → 3-Carboxy-3-hydroxy-4-methylpentanoate + CoA + H+ in the cytosol. 2-isopropylmalate synthase (EC 2.3.3.13), encoded by NODE_2_length_1045098_cov_75_010510_841.
- 2-Isopropylmaleate + H2O ⇌ 3-Carboxy-3-hydroxy-4-methylpentanoate in the cytosol. 2-isopropylmalate hydratase (EC 4.2.1.33), encoded by NODE_2_length_1045098_cov_75_010510_838 and NODE_2_length_1045098_cov_75_010510_839.
- H2O + NAD+ + L-Valine ⇌ 3-Methyl-2-oxobutanoate + H+ + NADH + Ammonium in the cytosol. Valine dehydrogenase (EC 1.4.1.23, 1.4.1.9), encoded by NODE_2_length_1045098_cov_75_010510_408.
- 2-Oxoglutarate + L-Valine ⇌ 3-Methyl-2-oxobutanoate + L-Glutamate in the cytosol. Valine transaminase (EC 2.6.1.42, 2.6.1.6), encoded by NODE_3_length_989594_cov_103_351941_215 or NODE_4_length_438436_cov_103_358991_343.
- 2-Oxoglutarate + L-Isoleucine ⇌ (S)-3-Methyl-2-oxopentanoate + L-Glutamate in the cytosol. Isoleucine transaminase (EC 2.6.1.42), encoded by NODE_3_length_989594_cov_103_351941_215 or NODE_4_length_438436_cov_103_358991_343.
- 2-Oxoglutarate + L-Leucine ⇌ 4-Methyl-2-oxopentanoate + L-Glutamate in the cytosol. Leucine transaminase (EC 2.6.1.42, 2.6.1.6, 2.6.1.67), encoded by NODE_3_length_989594_cov_103_351941_215 or NODE_4_length_438436_cov_103_358991_343.
- H2O + L-Leucine + NAD+ ⇌ 4-Methyl-2-oxopentanoate + H+ + NADH + Ammonium in the cytosol. L leucine dehydrogenase (EC 1.4.1.9), encoded by NODE_2_length_1045098_cov_75_010510_408.
- 3-Carboxy-2-hydroxy-4-methylpentanoate + NAD+ → 3-Carboxy-4-methyl-2-oxopentanoate + H+ + NADH in the cytosol. 3-isopropylmalate dehydrogenase (EC 1.1.1.85), encoded by NODE_2_length_1045098_cov_75_010510_840.
- 3-Carboxy-4-methyl-2-oxopentanoate + H+ → 4-Methyl-2-oxopentanoate + CO2 in the cytosol. 2-Oxo-4-methyl-3-carboxypentanoate decarboxylation (EC 1.1.1.85), spontaneous (no gene).
- 3-Carboxy-2-hydroxy-4-methylpentanoate ⇌ 2-Isopropylmaleate + H2O in the cytosol. 3-isopropylmalate dehydratase (EC 4.2.1.33), encoded by NODE_2_length_1045098_cov_75_010510_838 and NODE_2_length_1045098_cov_75_010510_839.
- 2-Methyl-3-oxopropanoate + CoA + NAD+ → CO2 + NADH + Propanoyl-CoA in the cytosol. Methylmalonate semialdehyde dehydrogenase (EC 1.2.1.27), encoded by NODE_3_length_989594_cov_103_351941_93.
- L-Threonine → 2-Oxobutanoate + Ammonium in the cytosol. L-threonine deaminase (EC 4.3.1.19), encoded by NODE_2_length_1045098_cov_75_010510_173.
- 2-Oxobutanoate + H+ + Pyruvate → (S)-2-Aceto-2-hydroxybutanoate + CO2 in the cytosol. 2-aceto-2-hydroxybutanoate synthase (EC 2.2.1.6), encoded by NODE_3_length_989594_cov_103_351941_471 or (NODE_2_length_1045098_cov_75_010510_843 and NODE_2_length_1045098_cov_75_010510_844).
- (S)-2-Aceto-2-hydroxybutanoate + H+ + NADPH ⇌ (R)-2,3-Dihydroxy-3-methylpentanoate + NADP+ in the cytosol. Ketol-acid reductoisomerase (2-Acetolactate) (EC 1.1.1.86), encoded by NODE_2_length_1045098_cov_75_010510_842.
- (R)-2,3-Dihydroxy-3-methylpentanoate → (S)-3-Methyl-2-oxopentanoate + H2O in the cytosol. Dihydroxy-acid dehydratase (2,3-dihydroxy-3-methylpentanoate) (EC 4.2.1.9), encoded by NODE_2_length_1045098_cov_75_010510_183.

Genes: NODE_3_length_989594_cov_103_351941_471, NODE_2_length_1045098_cov_75_010510_843, NODE_2_length_1045098_cov_75_010510_844, NODE_1_length_1058893_cov_77_315366_6, NODE_3_length_989594_cov_103_351941_795, NODE_4_length_438436_cov_103_358991_124, NODE_2_length_1045098_cov_75_010510_183, NODE_3_length_989594_cov_103_351941_215, NODE_4_length_438436_cov_103_358991_343, NODE_2_length_1045098_cov_75_010510_840, NODE_2_length_1045098_cov_75_010510_838, NODE_2_length_1045098_cov_75_010510_839, NODE_2_length_1045098_cov_75_010510_841, NODE_2_length_1045098_cov_75_010510_842, NODE_2_length_1045098_cov_75_010510_408, NODE_3_length_989594_cov_103_351941_93, NODE_2_length_1045098_cov_75_010510_173